Reactions with no subsystem in an organism or community that the file does not name (part 3 of 3)
Subsystem of output_orthofinder_from_IAI1 (PaulineGHG/aucomana), a genome-scale metabolic model of an organism or community that the file does not name. It holds 535 reactions and 511 genes.

- S-(2-hydroxyacyl)glutathione + H2O -> glutathione + a 2-hydroxy carboxylate + H+ in the cytosol. putative hydroxyacylglutathione hydrolase, encoded by CP000802_1_0217.
- histidinol + 2 NAD+ + H2O -> L-histidine + 2 NADH + 3 H+ in the cytosol. bifunctional histidinal dehydrogenase and histidinol dehydrogenase, encoded by CP000802_1_2148.
- heme b + hydrogen peroxide -> heme d in the cytosol. heme d biosynthesis, encoded by CP000802_1_1805.
- FAD + NADH + 2 H+ -> FADH2 + NAD+ in the cytosol. 4-hydroxyphenylacetate 3-monooxygenase small component, Flavin:NADH reductase, encoded by CP000802_1_4573.
- meso-tartrate + NAD+ <-> H+ + 2-hydroxy-3-oxosuccinate + NADH in the cytosol. putative tartrate dehydrogenase, encoded by CP000802_1_1879.
- NAD+ + L-tartrate <-> H+ + NADH + 2-hydroxy-3-oxosuccinate in the cytosol. putative tartrate dehydrogenase, encoded by CP000802_1_1879.
- a protein-L-methionine-(S)-S-oxide + a reduced thioredoxin -> a [protein]-L-methionine + an oxidized thioredoxin + H2O in the cytosol. methionine sulfoxide reductase A, encoded by (CP000802_1_4472) or (CP000802_1_1854).
- an α-limit dextrin <-> a α-limit dextrin with short branches in the cytosol. 4-alpha-glucanotransferase (amylomaltase), encoded by CP000802_1_3616.
- a primary amine + H2O + dioxygen -> an aldehyde + ammonium + hydrogen peroxide in the cytosol. tyramine oxidase, copper-requiring, encoded by CP000802_1_1468.
- an unfolded protein + ATP + H2O -> a protein + ADP + phosphate + H+ in the cytosol. fused regulatory ATPase variant A; conserved hypothetical protein, encoded by CP000802_1_3962.
- a protein + H2O -> 2 a peptide + 2 H+ in the cytosol. carboxy-terminal protease for penicillin-binding protein 3, encoded by CP000802_1_1913.
- a protein + H2O -> 2 a peptide + 2 H+ in the cytosol. multifunctional acyl-CoA thioesterase I and protease I and lysophospholipase L1, encoded by CP000802_1_0574.
- a protein + H2O -> 2 a peptide + 2 H+ in the cytosol. DNA-binding ATP-dependent protease La, encoded by CP000802_1_0515.
- a protein + ATP + 2 H2O -> 2 a peptide + ADP + phosphate + 3 H+ in the cytosol. proteolytic subunit of ClpA-ClpP and ClpX-ClpP ATP-dependent serine proteases, encoded by CP000802_1_0513.
- a protein + H2O -> 2 a peptide + 2 H+ in the cytosol. protease III, encoded by CP000802_1_2960.
- a protein + H2O -> 2 a peptide + 2 H+ in the cytosol. serine endoprotease, periplasmic, encoded by (CP000802_1_0165) or (CP000802_1_3425) or (CP000802_1_3426).
- H2O + a protein -> 2 a peptide + 2 H+ in the cytosol. molecular chaperone and ATPase component of HslUV protease, encoded by CP000802_1_4162.
- H+ + an adenosine34 in [tRNAArg2] + H2O -> an inosine34 in [tRNAArg2] + ammonium in the cytosol. tRNA-specific adenosine deaminase, encoded by CP000802_1_2703.
- [glycine cleavage system lipoyl-carrier protein]-L-lysine + a lipoyl-[acp] -> a [glycine-cleavage complex H protein] N6-[(R)-lipoyl]-L-lysine + a soluble [acyl-carrier protein] + H+ in the cytosol. lipoyl-protein ligase, encoded by CP000802_1_0681.
- [glycine cleavage system lipoyl-carrier protein]-L-lysine + ATP + (R)-lipoate -> AMP + diphosphate + a [glycine-cleavage complex H protein] N6-[(R)-lipoyl]-L-lysine + H+ in the cytosol. lipoate--GcvH protein ligase, encoded by CP000802_1_4619.
- S-adenosyl-L-methionine + a [ribosomal protein L3]-L-glutamine -> a [ribosomal protein L3]-N5-methyl-L-glutamine + S-adenosyl-L-homocysteine + H+ in the cytosol. N5-glutamine methyltransferase, encoded by CP000802_1_2471.
- a uridine in tRNA + NADPH + H+ -> a 5,6-dihydrouridine in tRNA + NADP+ in the cytosol. dihydrouridine synthase, encoded by (CP000802_1_2264) or (CP000802_1_3455) or (CP000802_1_4290).
- ADP-D-ribose + H2O -> AMP + D-ribofuranose 5-phosphate + 2 H+ in the cytosol. ADP-ribose pyrophosphatase, encoded by (CP000802_1_3209) or (CP000802_1_3594).
- dITP + H2O -> H+ + dIMP + diphosphate in the cytosol. dITP/XTP pyrophosphatase, encoded by CP000802_1_3111.
- XTP + H2O -> H+ + XMP + diphosphate in the cytosol. dITP/XTP pyrophosphatase, encoded by CP000802_1_3111.
- XMP + ammonium + ATP -> GMP + AMP + diphosphate + 2 H+ in the cytosol. GMP synthetase (glutamine aminotransferase), encoded by CP000802_1_2644.
- GMP + NADPH + 2 H+ -> NADP+ + IMP + ammonium in the cytosol. GMP reductase, encoded by CP000802_1_0109.
- enterobactin + 3 H2O -> 3 H+ + 3 N-(2,3-dihydroxybenzoyl)-L-serine in the cytosol. enterobactin hydrolase, encoded by CP000802_1_0633.
- S-adenosyl-L-methionine + trans-aconitate -> (E)-3-(methoxycarbonyl)pent-2-enedioate + S-adenosyl-L-homocysteine in the cytosol. trans-aconitate methyltransferase, encoded by CP000802_1_1594.
- a uracil in DNA + H2O -> an apyrimidinic site in DNA + uracil in the cytosol. uracil-DNA-glycosylase, encoded by CP000802_1_2728.
- a double stranded DNA + H2O -> a 5'-phosphooligonucleotide in the cytosol. exonuclease V (RecBCD complex), encoded by (CP000802_1_2959) or (CP000802_1_2961) or (CP000802_1_2958).
- DNA with adenine:7,8-dihydro-8-oxoguanine mismatch + H2O -> an apurinic site within DNA + adenine in the cytosol. adenine DNA glycosylase, encoded by CP000802_1_3119.
- 3-sulfino-L-alanine + H2O -> H+ + L-alanine + sulfite in the cytosol. cysteine sulfinate desulfinase, encoded by CP000802_1_2947.
- dioxygen + H2O + N-methyl-L-tryptophan -> hydrogen peroxide + formaldehyde + L-tryptophan in the cytosol. N-methyltryptophan oxidase, FAD-binding, encoded by CP000802_1_1176.
- an oxidized hybrid-cluster protein + NADH -> a reduced hybrid-cluster protein + NAD+ in the cytosol. HCP oxidoreductase, NADH-dependent, encoded by CP000802_1_0973.
- β-aspartyl dipeptide + H2O -> L-aspartate + a proteinogenic amino acid in the cytosol. isoaspartyl dipeptidase, encoded by CP000802_1_4555.
- peptidoglycan D-alanyl-DAP crosslink + H2O -> peptidoglycan tetrapeptide, glycan chain 1 + peptidoglycan tetrapeptide, glycan chain 2 in the cytosol. murein peptide amidase A, encoded by (CP000802_1_2469) or (CP000802_1_1434).
- 4-amino-2-methyl-5-(diphosphooxymethyl)pyrimidine + H2O -> H+ + 4-amino-2-methyl-5-(phosphooxymethyl)pyrimidine + phosphate in the cytosol. thiamin pyrimidine pyrophosphate hydrolase, encoded by CP000802_1_0522.
- GMP-N-ε-(N-α-acetyl lysine methyl ester) 5'-phosphoramidate + H2O -> GMP + N-α-acetyl lysine methyl ester in the cytosol. purine nucleoside phosphoramidase, encoded by CP000802_1_1221.
- ATP + H2O + a supercoiled duplex DNA -> ADP + phosphate + 2 a single stranded DNA in the cytosol. ATP-dependent helicase, encoded by (CP000802_1_1491) or (CP000802_1_4038) or (CP000802_1_1888) or (CP000802_1_1723) or (CP000802_1_4292 and CP000802_1_0294).
- NADH + H2O -> AMP + reduced β-nicotinamide D-ribonucleotide + 2 H+ in the cytosol. NADH pyrophosphatase, encoded by CP000802_1_4231.
- a double stranded DNA + H2O -> a single stranded DNA + a 5'-phosphomononucleotide in the cytosol. DNA exonuclease X, encoded by CP000802_1_1929.
- a 5'-half-tRNA molecule with a 2',3'-cyclic phosphate end + a 3'-half-tRNA molecule with a 5'-OH end <-> a ligated tRNA with a 2'-5' linkage in the cytosol. 2'-5' RNA ligase, encoded by CP000802_1_0150.
- 3,4-dihydroxyphenylacetyl-CoA + H2O -> (3,4-dihydroxyphenyl)acetate + coenzyme A + H+ in the cytosol. phenylacetate pathway hotdog-fold thioesterase, encoded by CP000802_1_1478.
- N-ethylmaleimide + NADPH + H+ -> N-ethylsuccinimide + NADP+ in the cytosol. N-ethylmaleimide reductase, FMN-linked, encoded by CP000802_1_1719.
- an insertion sequence element IS30 <-> an insertion sequence IS30 with integrated transposon in the cytosol. transposase, encoded by (CP000802_1_3891 and CP000802_1_1510) or (CP000802_1_2027) or (CP000802_1_0136) or (CP000802_1_3891 and CP000802_1_1510) or (CP000802_1_3610) or (CP000802_1_3891 and CP000802_1_1510).
- an N3-methyladenine in DNA + H2O -> an apurinic site within DNA + 3-methyladenine in the cytosol. 3-methyl-adenine DNA glycosylase I, constitutive, encoded by CP000802_1_3753.
- a peptidoglycan dimer (generic) -> a lipid II + GlcNAc-1,6-anhydro-MurNAc-pentapeptide in the cytosol. membrane-bound lytic murein transglycosylase B, encoded by (CP000802_1_3121) or (CP000802_1_2828) or (CP000802_1_0216).
- a peptidoglycan + a lipid II -> a peptidoglycan + di-trans,octa-cis-undecaprenyl diphosphate in the cytosol. biosynthetic peptidoglycan transglycosylase, encoded by (CP000802_1_0152) or (CP000802_1_3403).
- a peptidoglycan + H2O -> a N-acetylmuramoyl-pentapeptide-diphosphoundecaprenol + N-Acetyl-D-glucosamine in the cytosol. muramidase, encoded by (CP000802_1_1198) or (CP000802_1_0305).
- a peptidoglycan + H2O -> ditrans,octacis-undecaprenyldiphospho-N-acetyl-(N-acetylglucosaminyl)muramate + a peptidoglycan pentapeptide in the cytosol. N-acetylmuramoyl-l-alanine amidase II, encoded by (CP000802_1_0114) or (CP000802_1_4410) or (CP000802_1_2956) or (CP000802_1_2561).
- a PepB aminopeptidase substrate + H2O -> a proteinogenic amino acid + a peptide in the cytosol. aminopeptidase B, encoded by CP000802_1_2663.
- Zn2+ [cytosol] + ATP [cytosol] + H2O [cytosol] -> Zn2+ [extracellular] + ADP [cytosol] + phosphate [cytosol] + H+ [cytosol]. zinc, cobalt and lead efflux system, encoded by CP000802_1_3671.
- DL-allothreonine -> acetaldehyde + glycine in the cytosol. serine hydroxymethyltransferase, encoded by CP000802_1_2694.
- arbutin 6-phosphate + H2O -> β-D-glucose 6-phosphate + hydroquinone in the cytosol. cryptic phospho-beta-glucosidase B, encoded by CP000802_1_3935.
- salicin 6-phosphate + H2O -> β-D-glucose 6-phosphate + salicyl alcohol in the cytosol. cryptic phospho-beta-glucosidase B, encoded by CP000802_1_3935.
- 2 GTP -> cyclic di-3',5'-guanylate + 2 diphosphate in the cytosol. putative diguanylate cyclase, encoded by (CP000802_1_1568) or (CP000802_1_0452) or (CP000802_1_0889) or (CP000802_1_1871) or (CP000802_1_2753) or (CP000802_1_1862) or (CP000802_1_1863) or (CP000802_1_2521) or (CP000802_1_3735).
- cyclic di-3',5'-guanylate + H2O -> H+ + 5'-phosphoguanylyl(3'→5')guanosine in the cytosol. modulator of Rnase II stability, encoded by (CP000802_1_0375) or (CP000802_1_1897) or (CP000802_1_1391) or (CP000802_1_1567).
- 2 H+ + methyl red + 2 NADH -> anthranilate + N,N-dimethyl-1,4-phenylenediamine + 2 NAD+ in the cytosol. NADH-azoreductase, FMN-dependent, encoded by CP000802_1_1490.
- S-adenosyl-L-methionine + a non-methylated ribosomal protein L11 -> a methylated ribosomal protein L11 + S-adenosyl-L-homocysteine in the cytosol. methylase for 50S ribosomal subunit protein L11, encoded by CP000802_1_3453.
- an mRNA + H2O -> 2 an mRNA fragment in the cytosol. toxin of the YafQ-DinJ toxin-antitoxin system, encoded by CP000802_1_0254.
- a 5' triphospho-[mRNA] + H2O -> a 5'-phospho-[mRNA] + diphosphate + H+ in the cytosol. nucleotide hydrolase, encoded by CP000802_1_2969.
- d-biotin d-sulfoxide + a reduced thioredoxin -> biotin + an oxidized thioredoxin + H2O in the cytosol. biotin sulfoxide reductase, encoded by CP000802_1_3755.
- a sulfurated + hydrogen cyanide -> an unsulfurated + thiocyanate + H+ in the cytosol. thiosulfate:cyanide sulfurtransferase (rhodanese), encoded by (CP000802_1_1416) or (CP000802_1_3624).
- 2-oxepin-2(3H)-ylideneacetyl-CoA + NADP+ + 2 H2O -> 3-oxo-5,6-didehydrosuberyl-CoA + NADPH + 2 H+ in the cytosol. fused aldehyde dehydrogenase; enoyl-CoA hydratase, encoded by CP000802_1_1469.
- S-adenosyl-L-methionine + a guanine966 in 16S rRNA -> S-adenosyl-L-homocysteine + an N2-methylguanine966 in 16S rRNA + H+ in the cytosol. 16S RNA m2G1207 methylase, encoded by CP000802_1_4603.
- RNase G degradation substrate mRNA + H2O -> 2 an mRNA fragment in the cytosol. ribonuclease G, encoded by CP000802_1_3438.
- RNase II poly-A substrate mRNA + H2O -> RNase II substrate with no poly-A tail + AMP in the cytosol. ribonuclease II, encoded by CP000802_1_1392.
- mutated tRNA + H2O -> a nucleoside 5'-monophosphate in the cytosol. binuclear zinc phosphodiesterase, encoded by (CP000802_1_2403) or (CP000802_1_1392).
- S-adenosyl-L-methionine + tellurite -> methanetelluronate + S-adenosyl-L-homocysteine in the cytosol. putative AdoMet-dependent methyltransferase, encoded by CP000802_1_1506.
- 2 a quinone + NADH + H+ -> NAD+ + 2 a semiquinone in the cytosol. NADH-azoreductase, FMN-dependent, encoded by CP000802_1_1490.
- iron(III)-enterobactin complex + H2O -> iron(III)-[N-(2,3-dihydroxybenzoyl)-L-serine trimer] complex + H+ in the cytosol. enterobactin/ferric enterobactin esterase, encoded by CP000802_1_0633.
- iron(III)-[N-(2,3-dihydroxybenzoyl)-L-serine trimer] complex + H2O + H+ -> iron(III)-[(2,3-dihydroxybenzoylserine)2] complex + N-(2,3-dihydroxybenzoyl)-L-serine in the cytosol. enterobactin/ferric enterobactin esterase, encoded by CP000802_1_0633.
- iron(III)-[(2,3-dihydroxybenzoylserine)2] complex + H2O + H+ -> iron(III)-[N-(2,3-dihydroxybenzoyl)-L-serine] complex + N-(2,3-dihydroxybenzoyl)-L-serine in the cytosol. enterobactin/ferric enterobactin esterase, encoded by CP000802_1_0633.
- an L-1-phosphatidylethanolamine + H2O -> a 2-acyl-1-lyso-phosphatidylethanolamine + a fatty acid + H+ in the cytosol. outer membrane phospholipase A, encoded by CP000802_1_4045.
- 2-hydroxy-dATP + H2O -> 2-hydroxy-dAMP + diphosphate + H+ in the cytosol. pyrimidine (deoxy)nucleoside triphosphate pyrophosphohydrolase, encoded by CP000802_1_1835.
- 1-butanesulfonate + dioxygen + FMNH2 -> FMN + 2 H+ + 1-butanal + sulfite + H2O in the cytosol. alkanesulfonate monooxygenase, FMNH(2)-dependent, encoded by CP000802_1_1040.
- methyl β-D-glucoside 6-phosphate + H2O -> β-D-glucose 6-phosphate + methanol in the cytosol. putative 6-phospho-beta-glucosidase, encoded by (CP000802_1_3055) or (CP000802_1_2843) or (CP000802_1_1808) or (CP000802_1_1608) or (CP000802_1_3935).
- UDP-N-acetyl-α-D-muramate + L-alanyl-γ-D-glutamyl-meso-2,6-diaminopimeloyl-D-alanine + ATP -> UDP-N-acetylmuramoyl-L-alanyl-γ-D-glutamyl-meso-2,6-diaminopimeloyl-D-alanine + ADP + phosphate + H+ in the cytosol. UDP-N-acetylmuramate:L-alanyl-gamma-D-glutamyl- meso-diaminopimelate ligase, encoded by CP000802_1_4485.
- UDP-N-acetylmuramoyl-L-alanyl-γ-D-glutamyl-meso-2,6-diaminopimeloyl-D-alanine + H2O -> D-alanine + UDP-N-acetyl-α-D-muramoyl-L-alanyl-γ-D-glutamyl-meso-2,6-diaminopimelate in the cytosol. L,D-carboxypeptidase A, encoded by CP000802_1_1289.
- 2-hydroxycyclohepta-1,4,6-triene-1-carboxyl-CoA + H2O -> 2-hydroxycyclohepta-1,4,6-triene-1-carboxylate + coenzyme A + H+ in the cytosol. putative hexapeptide repeat acetyltransferase, encoded by CP000802_1_1482.
- phenylacetyl-CoA + H2O -> phenylacetate + coenzyme A + H+ in the cytosol. phenylacetate pathway hotdog-fold thioesterase, encoded by CP000802_1_1478.
- a [protein]-L-lysine + acetyl-CoA -> a [protein]-N6-acetyl-L-lysine + coenzyme A + H+ in the cytosol. acetylase for 30S ribosomal subunit protein S18, encoded by (CP000802_1_4605) or (CP000802_1_4333).
- glyoxal + H2O -> glycolate + H+ in the cytosol. isoprenoid biosynthesis protein with amidotransferase-like domain, encoded by CP000802_1_3404.
- a 5' diphospho-[mRNA] + H2O -> a 5'-phospho-[mRNA] + phosphate + H+ in the cytosol. nucleotide hydrolase, encoded by CP000802_1_2969.
- ppGpp + 2 H2O -> pGp + 2 phosphate + 2 H+ in the cytosol. pyrimidine (deoxy)nucleoside triphosphate pyrophosphohydrolase, encoded by CP000802_1_1835.
- a quinone + NADPH + H+ -> a quinol + NADP+ in the cytosol. nitroreductase A, NADPH-dependent, FMN-dependent, encoded by (CP000802_1_0951) or (CP000802_1_3203).
- L-glutamine <-> D-glutamine in the cytosol. putative amino acid racemase, encoded by CP000802_1_3578.
- S-adenosyl-L-methionine + a [phospholipid]-palmitoleate -> a [phospholipid]-8-(2-hexylcyclopropyl)octanoate + S-adenosyl-L-homocysteine + H+ in the cytosol. cyclopropane fatty acyl phospholipid synthase (unsaturated-phospholipid methyltransferase), encoded by CP000802_1_1733.
- (7R,8S)-diaminononanoate + CO2 -> (7R,8S)-8-amino-7-(carboxyamino)nonanoate + 2 H+ in the cytosol. dethiobiotin synthetase, encoded by CP000802_1_0829.
- Cu2+ [cytosol] + ATP [cytosol] + H2O [cytosol] -> Cu2+ [extracellular] + ADP [cytosol] + phosphate [cytosol] + H+ [cytosol]. copper transporter, encoded by CP000802_1_0564.
- ATP [cytosol] + H2O [cytosol] + K+ [extracellular] -> ADP [cytosol] + phosphate [cytosol] + H+ [cytosol] + K+ [cytosol]. potassium translocating ATPase, encoded by (CP000802_1_0742) or (CP000802_1_0743) or (CP000802_1_0741).
- cob(I)inamide [extracellular] + ATP [cytosol] + H2O [cytosol] -> cob(I)inamide [cytosol] + ADP [cytosol] + phosphate [cytosol] + H+ [cytosol]. vitamin B12 transporter subunit : ATP-binding component of ABC superfamily, encoded by CP000802_1_1782.
- D-ribose [extracellular] + ATP [cytosol] + H2O [cytosol] -> D-ribose [cytosol] + ADP [cytosol] + phosphate [cytosol] + H+ [cytosol]. ribose ABC transporter, encoded by CP000802_1_0387.
- D-galactofuranose [extracellular] + ATP [cytosol] + H2O [cytosol] -> D-galactofuranose [cytosol] + ADP [cytosol] + phosphate [cytosol] + H+ [cytosol]. D-galactofuranose ABC transporter, encoded by CP000802_1_0387.
- D-galactose [extracellular] + ATP [cytosol] + H2O [cytosol] -> D-galactose [cytosol] + ADP [cytosol] + phosphate [cytosol] + H+ [cytosol]. D-galactose ABC transporter, encoded by CP000802_1_0387.
- Fe2+ [extracellular] + GTP [cytosol] + H2O [cytosol] -> Fe2+ [cytosol] + GDP [cytosol] + phosphate [cytosol] + H+ [cytosol]. G protein coupled Fe2+ transport, encoded by CP000802_1_3607.
- α-D-galactofuranose [extracellular] + ATP [cytosol] + H2O [cytosol] -> α-D-galactofuranose [cytosol] + phosphate [cytosol] + ADP [cytosol] + H+ [cytosol]. Putative ATP-binding component of ABC sugar transport system, encoded by CP000802_1_0387.
- β-D-galactofuranose [extracellular] + ATP [cytosol] + H2O [cytosol] -> β-D-galactofuranose [cytosol] + ADP [cytosol] + phosphate [cytosol] + H+ [cytosol]. Putative ATP-binding component of ABC sugar transport system, encoded by CP000802_1_0387.
- S-adenosyl-L-methionine + a guanine46 in tRNA -> an N7-methylguanine46 in tRNA + S-adenosyl-L-homocysteine in the cytosol. tRNA (m7G46) methyltransferase, SAM-dependent, encoded by CP000802_1_3118.
- a uridine38-40 in tRNA -> a pseudouridine38-40 in tRNA in the cytosol. pseudouridylate synthase I, encoded by (CP000802_1_2926) or (CP000802_1_2458) or (CP000802_1_3360).
- an [L-cysteine desulfurase]-S-sulfanyl-L-cysteine + a cytosine32 in tRNA + ATP + 2 a reduced ferredoxin [iron-sulfur] cluster + H+ -> an [L-cysteine desulfurase]-L-cysteine + a 2-thiocytosine32 in tRNA + AMP + diphosphate + 2 an oxidized ferredoxin [iron-sulfur] cluster in the cytosol. putative C32 tRNA thiolase, encoded by CP000802_1_1455.
- S-adenosyl-L-methionine + a uracil54 in tRNA -> a 5-methyluracil54 in tRNA + S-adenosyl-L-homocysteine + H+ in the cytosol. tRNA (uracil-5-)-methyltransferase, encoded by CP000802_1_4199.
- acetyl-CoA + an [α-tubuline]-L-lysine <-> an [α-tubulin]-N6-acetyl-L-lysine + coenzyme A + H+ in the cytosol. acetylase for 30S ribosomal subunit protein S18, encoded by (CP000802_1_4605) or (CP000802_1_4333).
- a UDP-sugar + H2O -> UMP + an α-D-aldose 1-phosphate + 2 H+ in the cytosol. bifunctional UDP-sugar hydrolase and 5'-nucleotidase, encoded by CP000802_1_0557.
- uridine + GTP -> H+ + UMP + GDP in the cytosol. GTP:uridine 5'-phosphotransferase, encoded by CP000802_1_2194.
- vinylacetyl-CoA -> crotonyl-CoA in the cytosol. 4-hydroxyphenylacetate 3-monooxygenase large component, encoded by CP000802_1_4574.
- a reduced electron-transfer flavoprotein + ubiquinone-6 -> an oxidized electron-transfer flavoprotein + ubiquinol-6 + H+ in the cytosol. putative oxidoreductase with FAD/NAD(P)-binding domain, encoded by CP000802_1_0049.
- 8-phenyloctanoyl-CoA + an oxidized electron-transfer flavoprotein + H+ -> (2E)-phenyloct-2-enoyl-CoA + a reduced electron-transfer flavoprotein in the cytosol. acyl coenzyme A dehydrogenase, encoded by CP000802_1_0250.
- a ubiquinone + a reduced electron-transfer flavoprotein -> an ubiquinol + an oxidized electron-transfer flavoprotein + H+ in the cytosol. putative oxidoreductase with FAD/NAD(P)-binding domain, encoded by CP000802_1_0049.
- 2 an ubiquinol [cytosol] + dioxygen [cytosol] + 8 H+ [cytosol] -> 2 a ubiquinone [cytosol] + 8 H+ [extracellular] + 2 H2O [cytosol]. cytochrome o ubiquinol oxidase, encoded by (CP000802_1_0503) or (CP000802_1_0504) or (CP000802_1_0505) or (CP000802_1_0506).
- 2 superoxide [extracellular] + a ubiquinone [cytosol] + 2 H+ [cytosol] -> 2 dioxygen [extracellular] + an ubiquinol [cytosol]. putative cytochrome b561, encoded by (CP000802_1_1495) or (CP000802_1_1174).
- a protein with a disulfide bond + NAD(P)H + H+ -> a protein with reduced L-cysteine residues + NAD(P)+ in the cytosol. fused thiol:disulfide interchange protein: activator of DsbC; conserved hypothetical protein, encoded by (CP000802_1_2730) or (CP000802_1_4376).
- NAD(P)+ + D-mannonate <-> D-mannuronate + NAD(P)H + H+ in the cytosol. putative mannonate dehydrogenase, encoded by CP000802_1_1624.
- riboflavin + NAD(P)H + 2 H+ -> reduced riboflavin + NAD(P)+ in the cytosol. sulfite reductase, alpha subunit, flavoprotein, encoded by (CP000802_1_1042) or (CP000802_1_4066) or (CP000802_1_2895).
- (6R)-L-erythro-6,7-dihydrobiopterin + NAD(P)H + H+ -> (6R)-L-erythro-5,6,7,8-tetrahydrobiopterin + NAD(P)+ in the cytosol. fused nitric oxide dioxygenase; dihydropteridine reductase 2, encoded by (CP000802_1_2695) or (CP000802_1_0624).
- NAD(P)H + (3R,5S)-3-hydroxy-1-pyrroline-5-carboxylate + 2 H+ -> trans-4-hydroxy-L-proline + NAD(P)+ in the cytosol. pyrroline-5-carboxylate reductase, NAD(P)-binding, encoded by CP000802_1_0453.
- an O6-methylguanine in DNA + a [protein]-L-cysteine -> a guanine in DNA + a [protein]-S-methyl-L-cysteine in the cytosol. O-6-alkylguanine-DNA:cysteine-protein methyltransferase, encoded by (CP000802_1_1443) or (CP000802_1_2341).
- ATP + a [protein]-L-tyrosine -> a [protein]-L-tyrosine phosphate + H+ + ADP in the cytosol. cryptic autophosphorylating protein tyrosine kinase Etk, encoded by CP000802_1_2180 and CP000802_1_1086.
- a [protein]-L-tyrosine phosphate + H2O -> phosphate + a [protein]-L-tyrosine in the cytosol. protein-tyrosine phosphatase, encoded by (CP000802_1_2181) or (CP000802_1_1087).
- acetoacetyl-CoA + NADPH + H+ -> (S)-3-hydroxybutanoyl-CoA + NADP+ in the cytosol. 3-hydroxybutyryl-CoA dehydrogenase, encoded by CP000802_1_1477.
- a [DNA]-3'-hydroxyl + H2O -> a [DNA]-3'-hydroxyl + a 2'-deoxyribonucleoside 5'-monophosphate in the cytosol. exonuclease III, encoded by CP000802_1_1825.
- H2O + starch -> maltose + glucose in the cytosol. cytoplasmic alpha-amylase, encoded by (CP000802_1_2021) or (CP000802_1_3777) or (CP000802_1_2783).
- a (1→4)-α-D-glucan + H2O -> a (1→4)-α-D-glucan in the cytosol. cytoplasmic alpha-amylase, encoded by (CP000802_1_2021) or (CP000802_1_3777) or (CP000802_1_2783).
- a (1→4)-α-D-glucan + H2O -> a (1→4)-α-D-glucan + D-glucopyranose in the cytosol. alpha-glucosidase, encoded by (CP000802_1_0472) or (CP000802_1_3868).
- a (1→4)-α-D-glucan -> starch in the cytosol. 1,4-alpha-glucan branching enzyme, encoded by CP000802_1_3634.
- starch + H2O -> a large-branched glucan in the cytosol. cytoplasmic alpha-amylase, encoded by (CP000802_1_2021) or (CP000802_1_3777) or (CP000802_1_2783).
- a (1→4)-α-D-glucan + H2O -> a (1→4)-α-D-glucan + maltohexaose in the cytosol. cytoplasmic alpha-amylase, encoded by (CP000802_1_2021) or (CP000802_1_3777) or (CP000802_1_2783).
- S-adenosyl-L-methionine + a [protein]-α-L-glutamate -> S-adenosyl-L-homocysteine + a [protein]-L-glutamate-O5-methyl-ester in the cytosol. chemotaxis regulator, protein-glutamate methyltransferase, encoded by CP000802_1_1974.
- a [protein]-L-glutamate-O5-methyl-ester + H2O -> a [protein]-α-L-glutamate + methanol + H+ in the cytosol. fused chemotaxis regulator; protein-glutamate methylesterase in two-component regulatory system with CheA, encoded by CP000802_1_1973.
- a phosphorylated isocitrate dehydrogenase + H2O -> an isocitrate dehydrogenase + phosphate in the cytosol. dephosphorylation of isocitrate dehydrogenase enzyme, encoded by CP000802_1_4252.
- an isocitrate dehydrogenase + ATP <-> a phosphorylated isocitrate dehydrogenase + ADP in the cytosol. isocitrate dehydrogenase kinase/phosphatase, encoded by CP000802_1_4252.
- ATP + a [glutamine-synthetase]-L-tyrosine -> a [glutamine synthetase]-O4-(5'-adenylyl)-L-tyrosine + diphosphate in the cytosol. fused deadenylyltransferase; adenylyltransferase for glutamine synthetase, encoded by CP000802_1_3228.
- a [glutamine synthetase]-O4-(5'-adenylyl)-L-tyrosine + phosphate -> a [glutamine-synthetase]-L-tyrosine + ADP in the cytosol. fused deadenylyltransferase; adenylyltransferase for glutamine synthetase, encoded by CP000802_1_3228.
- S-adenosyl-L-methionine + an inactive ribonucleoside triphosphate reductase + a reduced flavodoxin -> an active ribonucleoside triphosphate reductase + 5'-deoxyadenosine + L-methionine + a flavodoxin semiquinone + H+ in the cytosol. anaerobic ribonucleoside-triphosphate reductase activating enzyme, encoded by CP000802_1_4489.
- 2 NADH + an electron-transfer quinone + 2 a flavodoxin semiquinone + 2 H+ -> 2 NAD+ + an electron-transfer quinol + 2 a reduced flavodoxin in the cytosol. putative oxidoreductase with FAD/NAD(P)-binding domain, encoded by CP000802_1_0049.
- 2 an electron-transfer quinol [cytosol] + 4 H+ [cytosol] + dioxygen [cytosol] -> 2 an electron-transfer quinone [cytosol] + 4 H+ [extracellular] + 2 H2O [cytosol]. cytochrome bd-II oxidase, encoded by (CP000802_1_1083) or (CP000802_1_1082) or (CP000802_1_3424).
- a [disulfide-bond carrier protein] with reduced L-cysteine residues + an electron-transfer quinone -> a [disulfide-bond carrier protein] carrying a disulfide bond + an electron-transfer quinol in the cytosol. oxidoreductase that catalyzes reoxidation of DsbA protein disulfide isomerase I, encoded by CP000802_1_1282.
- an electron-transfer quinone + NADPH + H+ -> an electron-transfer quinol + NADP+ in the cytosol. NADPH quinone reductase, encoded by CP000802_1_3203.
- an electron-transfer quinone + choline -> an electron-transfer quinol + betaine aldehyde in the cytosol. choline dehydrogenase, a flavoprotein, encoded by CP000802_1_0370.
- a reduced flavodoxin + an inactive (R)-2-hydroxyglutaryl-CoA dehydratase + 2 ATP + 2 H2O -> a flavodoxin semiquinone + an active (R)-2-hydroxyglutaryl-CoA dehydratase + 2 ADP + 2 phosphate + 3 H+ in the cytosol. ATPase, activator of (R)-hydroxyglutaryl-CoA dehydratase, encoded by CP000802_1_4561.
- a [formate C acetyltransferase]-glycine + S-adenosyl-L-methionine + a reduced flavodoxin -> H+ + a [formate C acetyltransferase]-glycin -2-yl radical + 5'-deoxyadenosine + L-methionine + a flavodoxin semiquinone in the cytosol. pyruvate formate lyase activating enzyme 1, encoded by (CP000802_1_1005) or (CP000802_1_4612).
- H+ + CTP + H2O -> UTP + ammonium in the cytosol. 2'-deoxycytidine 5'-triphosphate deaminase, encoded by CP000802_1_2193.
- ATP + UTP + ammonium -> ADP + phosphate + CTP + 2 H+ in the cytosol. CTP synthetase, encoded by CP000802_1_2915.
- CTP + a 1-acyl-2-arachidonoyl-sn-glycerol 3-phosphate + H+ -> a CDP-1-acyl-2-arachidonoyl-glycerol + diphosphate in the cytosol. CDP-diglyceride synthase, encoded by CP000802_1_0178.
- CTP + a reduced thioredoxin -> dCTP + an oxidized thioredoxin + H2O in the cytosol. anaerobic ribonucleoside-triphosphate reductase, encoded by CP000802_1_4491.
- CTP + a 2,3,4-saturated 1,2-diacyl-sn-glycerol 3-phosphate + H+ -> diphosphate + a CDP-2,3,4-saturated-diacylglycerol in the cytosol. CDP-diglyceride synthase, encoded by CP000802_1_0178.
- a tRNA precursor + 2 CTP + ATP -> a tRNA containing a 3' CCA end + 3 diphosphate in the cytosol. fused tRNA nucleotidyl transferase; 2'3'-cyclic phosphodiesterase and 2'nucleotidase and phosphatase, encoded by CP000802_1_3231.
- UTP + a reduced thioredoxin -> dUTP + an oxidized thioredoxin + H2O in the cytosol. anaerobic ribonucleoside-triphosphate reductase, encoded by CP000802_1_4491.
- PIIPROTEIN-CPLX + UTP -> CPLX0-8568 + diphosphate in the cytosol. uridylyltransferase, encoded by CP000802_1_0169.
- PROTEIN-PII2 + UTP -> diphosphate + URIDYLYL-PII2 in the cytosol. uridylyltransferase, encoded by CP000802_1_0169.
- a PII protein + UTP <-> a uridylylated PII protein + diphosphate in the cytosol. uridylyltransferase, encoded by CP000802_1_0169.
- S-adenosyl-L-methionine + N6-(3-methylbut-2-en-1-yl)-adenosine37 in tRNA + a sulfurated + a reduced unknown two electron carrier -> N6-(3-methylbut-2-en-1-yl)-2-thioadenosine37 in tRNA + an unsulfurated + 5'-deoxyadenosine + L-methionine + an oxidized unknown electron carrier + H+ in the cytosol. isopentenyl-adenosine A37 tRNA methylthiolase, encoded by CP000802_1_0707.
- D-arginine + H2O + an oxidized unknown electron carrier -> 5-guanidino-2-oxopentanoate + ammonium + a reduced unknown two electron carrier in the cytosol. D-amino acid dehydrogenase, encoded by CP000802_1_1286.
- 2 S-adenosyl-L-methionine + N6-(3-methylbut-2-en-1-yl)-adenosine37 in tRNA + a sulfurated + a reduced unknown two electron carrier -> N6-(3-methylbut-2-en-1-yl)-2-(methylsulfanyl)adenosine37 in tRNA + S-adenosyl-L-homocysteine + an unsulfurated + 5'-deoxyadenosine + L-methionine + an oxidized unknown electron carrier + 2 H+ in the cytosol. isopentenyl-adenosine A37 tRNA methylthiolase, encoded by CP000802_1_0707.
- L-selenocysteine + a reduced unknown two electron carrier -> L-alanine + selenide + an oxidized unknown electron carrier + 2 H+ in the cytosol. selenocysteine lyase, PLP-dependent, encoded by CP000802_1_1753.
- S-adenosyl-L-methionine + N6-(3-methylbut-2-en-1-yl)-2-thioadenosine37 in tRNA -> N6-(3-methylbut-2-en-1-yl)-2-(methylsulfanyl)adenosine37 in tRNA + S-adenosyl-L-homocysteine + H+ in the cytosol. isopentenyl-adenosine A37 tRNA methylthiolase, encoded by CP000802_1_0707.
- a phosphorylated phosphoglucosamine mutase + D-glucosamine 6-phosphate <-> glucosamine 1,6-diphosphate + a phosphoglucosamine mutase in the cytosol. phosphoglucosamine mutase, encoded by CP000802_1_3370.
- glucosamine 1,6-diphosphate + a phosphoglucosamine mutase <-> α-D-glucosamine 1-phosphate + a phosphorylated phosphoglucosamine mutase in the cytosol. phosphoglucosamine mutase, encoded by CP000802_1_3370.
- phosphoenolpyruvate + a [PTS enzyme I]-L-histidine -> pyruvate + a [PTS enzyme I]-Nπ-phospho-L-histidine in the cytosol. PEP-protein phosphotransferase of PTS system (enzyme I), encoded by (CP000802_1_4181) or (CP000802_1_2540) or (CP000802_1_2968).
- an [HPr]-L-histidine + a [PTS enzyme I]-Nπ-phospho-L-histidine -> a [PTS enzyme I]-L-histidine + an [HPr protein]-Nπ-phospho-L-histidine in the cytosol. PEP-protein phosphotransferase of PTS system (enzyme I), encoded by (CP000802_1_4181) or (CP000802_1_2540) or (CP000802_1_2968).
- a mature peptidoglycan(n) (meso-DAP containing) -> a mature peptidoglycan(n) (meso-DAP containing) + GlcNAc-1,6-anhMurNAc-L-Ala-γ-D-Glu-DAP-D-Ala in the cytosol. lytic murein endotransglycosylase E, encoded by (CP000802_1_2828) or (CP000802_1_1290) or (CP000802_1_3121) or (CP000802_1_0216) or (CP000802_1_2951).
- an O4-methylthymine in DNA + a [protein]-L-cysteine -> a thymine in DNA + a [protein]-S-methyl-L-cysteine in the cytosol. O-6-alkylguanine-DNA:cysteine-protein methyltransferase, encoded by (CP000802_1_1443) or (CP000802_1_2341).
- an [RNA]-3'-ribonucleoside-3'-(5'-diphosphoadenosine) -> an [RNA]-3'-ribonucleoside-2',3'-cyclophosphate + AMP + H+ in the cytosol. RNA 3'-terminal phosphate cyclase, encoded by CP000802_1_3619.
- ATP + an [RNA 3'-phosphate cyclase]-L-histidine -> an [RNA 3'-phosphate cyclase]-Nτ-(5'-adenylyl)-L-histidine + diphosphate in the cytosol. RNA 3'-terminal phosphate cyclase, encoded by CP000802_1_3619.
- an [RNA 3'-phosphate cyclase]-Nτ-(5'-adenylyl)-L-histidine + an [RNA]-3'-ribonucleoside-3'-phosphate + H+ -> an [RNA]-3'-ribonucleoside-3'-(5'-diphosphoadenosine) + an [RNA 3'-phosphate cyclase]-L-histidine in the cytosol. RNA 3'-terminal phosphate cyclase, encoded by CP000802_1_3619.
- chitin + H2O -> chitin + N-Acetyl-D-glucosamine in the cytosol. beta N-acetyl-glucosaminidase, encoded by CP000802_1_1225.
- 2-oxo-3-sulfanylpropanoate + a [3-mercaptopyruvate sulfurtransferase]-L-cysteine -> a [3-mercaptopyruvate sulfurtransferase]-S-sulfanyl-L-cysteine + pyruvate in the cytosol. 3-mercaptopyruvate sulfurtransferase, encoded by CP000802_1_2659.
- a [3-mercaptopyruvate sulfurtransferase]-S-sulfanyl-L-cysteine + a reduced thioredoxin -> a [3-mercaptopyruvate sulfurtransferase]-L-cysteine + hydrogen sulfide + an oxidized thioredoxin in the cytosol. 3-mercaptopyruvate sulfurtransferase, encoded by CP000802_1_2659.
- acetyl-CoA + a [protein]-L-cysteine <-> a [protein] S-acetyl-L-cysteine + coenzyme A in the cytosol. putative acetyl-CoA acetyltransferase, encoded by (CP000802_1_1479) or (CP000802_1_4068) or (CP000802_1_2482) or (CP000802_1_2986) or (CP000802_1_2986).
- a [protein] S-acetyl-L-cysteine + acetyl-CoA <-> acetoacetyl-CoA + a [protein]-L-cysteine in the cytosol. putative acetyl-CoA acetyltransferase, encoded by (CP000802_1_4068) or (CP000802_1_2986) or (CP000802_1_2986) or (CP000802_1_2482).
- NADH + 2 an oxidized flavorubredoxin -> NAD+ + 2 a reduced flavorubredoxin + H+ in the cytosol. NADH:flavorubredoxin oxidoreductase, encoded by CP000802_1_2838.
- 2 a reduced flavorubredoxin + 2 nitric oxide + 2 H+ -> 2 an oxidized flavorubredoxin + nitrous oxide + H2O in the cytosol. flavorubredoxin oxidoreductase, encoded by CP000802_1_2837.